One subsystem of Universal-model-MNXref-balanced (pwendering/COMMIT), a genome-scale metabolic model of an organism or community that the file does not name: 4507 reactions (part 16 of 18).
The model file names no subsystems; reactions are grouped by the subsystem or pathway that their identifiers have in BiGG, VMH, KEGG or MetaCyc, so a group may be only a fragment of its pathway.

3726. MNXR143029_e
   beta-Methylglucoside [cytosol] <=> beta-Methylglucoside [extracellular space]

3727. MNXR136670_e
   2 H(+) [cytosol] + (2R,3S)-tartrate [cytosol] <=> 2 H(+) [extracellular space] + (2R,3S)-tartrate [extracellular space]

3728. MNXR136675_e
   H(+) [cytosol] + uridine 2'-phosphate [cytosol] <=> H(+) [extracellular space] + uridine 2'-phosphate [extracellular space]

3729. MNXR136677_e
   2 H(+) [cytosol] + carglumic acid [cytosol] <=> 2 H(+) [extracellular space] + carglumic acid [extracellular space]

3730. MNXR136948_e
   H(+) [cytosol] + 3-dehydroshikimate [cytosol] <=> H(+) [extracellular space] + 3-dehydroshikimate [extracellular space]

3731. MNXR125552_e
   H2O [extracellular space] + 3-dehydroshikimate [extracellular space] <=> 3-dehydroquinate [cytosol]

3732. MNXR136968_e
   chlorogenate [cytosol] <=> chlorogenate [extracellular space]

3733. MNXR136971_e
   salicylate [cytosol] <=> salicylate [extracellular space]

3734. MNXR137102_e
   H(+) [cytosol] + salicylate [cytosol] <=> H(+) [extracellular space] + salicylate [extracellular space]

3735. MNXR136972_e
   octane [cytosol] <=> octane [extracellular space]

3736. MNXR136975_e
   4-guanidinobutanoate [cytosol] <=> 4-guanidinobutanoate [extracellular space]

3737. MNXR136976_e
   benzyl acetate [cytosol] <=> benzyl acetate [extracellular space]

3738. MNXR136977_e
   Ethyl salicylate [cytosol] <=> Ethyl salicylate [extracellular space]

3739. MNXR136978_e
   acetylsalicylate [cytosol] <=> acetylsalicylate [extracellular space]

3740. MNXR136979_e
   4-hydroxybenzylacetate [cytosol] <=> 4-hydroxybenzylacetate [extracellular space]

3741. MNXR136980_e
   3-(3,4-dihydroxyphenyl)propanoate [cytosol] <=> 3-(3,4-dihydroxyphenyl)propanoate [extracellular space]

3742. MNXR137046_e
   H(+) [cytosol] + D-threonine [cytosol] <=> H(+) [extracellular space] + D-threonine [extracellular space]

3743. MNXR137049_e
   H(+) [cytosol] + butan-2-one [cytosol] <=> H(+) [extracellular space] + butan-2-one [extracellular space]

3744. MNXR137052_e
   H(+) [cytosol] + N-acetyl-L-cysteine [cytosol] <=> H(+) [extracellular space] + N-acetyl-L-cysteine [extracellular space]

3745. MNXR137059_e
   H(+) [cytosol] + (E,E)-sorbate [cytosol] <=> H(+) [extracellular space] + (E,E)-sorbate [extracellular space]

3746. MNXR137061_e
   H(+) [cytosol] + Tween 80 [cytosol] <=> H(+) [extracellular space] + Tween 80 [extracellular space]

3747. MNXR137063_e
   H(+) [cytosol] + L-ethionine [cytosol] <=> H(+) [extracellular space] + L-ethionine [extracellular space]

3748. MNXR137065_e
   2 H(+) [cytosol] + decanedioate [cytosol] <=> 2 H(+) [extracellular space] + decanedioate [extracellular space]

3749. MNXR137067_e
   3 H(+) [cytosol] + 3-oxalomalate(3-) [cytosol] <=> 3 H(+) [extracellular space] + 3-oxalomalate(3-) [extracellular space]

3750. MNXR137068_e
   H(+) [cytosol] + Lactitol dihydrate [cytosol] <=> H(+) [extracellular space] + Lactitol dihydrate [extracellular space]

3751. MNXR137071_e
   H(+) [cytosol] + 2-oxopentanoate [cytosol] <=> H(+) [extracellular space] + 2-oxopentanoate [extracellular space]

3752. MNXR137076_e
   2 H(+) [cytosol] + (S)-citramalate [cytosol] <=> 2 H(+) [extracellular space] + (S)-citramalate [extracellular space]

3753. MNXR137080_e
   H(+) [cytosol] + 3-hydroxy-2-methylpropanoate [cytosol] <=> H(+) [extracellular space] + 3-hydroxy-2-methylpropanoate [extracellular space]

3754. MNXR137081_e
   2 H(+) [cytosol] + itaconate [cytosol] <=> 2 H(+) [extracellular space] + itaconate [extracellular space]

3755. MNXR137083_e
   H(+) [cytosol] + biuret [cytosol] <=> H(+) [extracellular space] + biuret [extracellular space]

3756. MNXR137085_e
   H(+) [cytosol] + 5-aminopentanoate [cytosol] <=> H(+) [extracellular space] + 5-aminopentanoate [extracellular space]

3757. MNXR137089_e
   H(+) [cytosol] + N(alpha)-acetyl-L-methionine [cytosol] <=> H(+) [extracellular space] + N(alpha)-acetyl-L-methionine [extracellular space]

3758. MNXR137090_e
   2 H(+) [cytosol] + 2-methylmaleate [cytosol] <=> 2 H(+) [extracellular space] + 2-methylmaleate [extracellular space]

3759. MNXR137091_e
   H(+) [cytosol] + 6-aminohexanoate [cytosol] <=> H(+) [extracellular space] + 6-aminohexanoate [extracellular space]

3760. MNXR137094_e
   H(+) [cytosol] + (R)-lipoamide [cytosol] <=> H(+) [extracellular space] + (R)-lipoamide [extracellular space]

3761. MNXR137099_e
   H(+) [cytosol] + 4-aminobenzenesulfonate [cytosol] <=> H(+) [extracellular space] + 4-aminobenzenesulfonate [extracellular space]

3762. MNXR137100_e
   H(+) [cytosol] + octopaminium [extracellular space] <=> octopaminium [cytosol] + H(+) [extracellular space]

3763. MNXR137108_e
   H(+) [cytosol] + polysorbate 20 [cytosol] <=> H(+) [extracellular space] + polysorbate 20 [extracellular space]

3764. MNXR137114_e
   H(+) [cytosol] + trans-urocanate [cytosol] <=> H(+) [extracellular space] + trans-urocanate [extracellular space]

3765. MNXR137116_e
   H(+) [cytosol] + 2-methylpropan-1-amine [extracellular space] <=> 2-methylpropan-1-amine [cytosol] + H(+) [extracellular space]

3766. MNXR137118_e
   H(+) [cytosol] + thiourea [cytosol] <=> H(+) [extracellular space] + thiourea [extracellular space]

3767. MNXR137120_e
   H(+) [cytosol] + Chondroitin [cytosol] <=> H(+) [extracellular space] + Chondroitin [extracellular space]

3768. MNXR137121_e
   2 H(+) [cytosol] + N-acetyl-L-glutamate(2-) [cytosol] <=> 2 H(+) [extracellular space] + N-acetyl-L-glutamate(2-) [extracellular space]

3769. MNXR137122_e
   H(+) [cytosol] + Chondroitin 6-sulfate [cytosol] <=> H(+) [extracellular space] + Chondroitin 6-sulfate [extracellular space]

3770. MNXR137126_e
   H(+) [cytosol] + erythritol [cytosol] <=> H(+) [extracellular space] + erythritol [extracellular space]

3771. MNXR137127_e
   H(+) [cytosol] + melezitose [cytosol] <=> H(+) [extracellular space] + melezitose [extracellular space]

3772. MNXR137128_e
   H(+) [cytosol] + L-xylose [cytosol] <=> H(+) [extracellular space] + L-xylose [extracellular space]

3773. MNXR137136_e
   H(+) [cytosol] + (2S)-2-aminobutanoate [cytosol] <=> H(+) [extracellular space] + (2S)-2-aminobutanoate [extracellular space]

3774. MNXR137158_e
   H(+) [cytosol] + ADP [cytosol] + Gly-Cys [cytosol] + phosphate [cytosol] <=> H2O [cytosol] + ATP [cytosol] + Gly-Cys [extracellular space]

3775. MNXR137161_e
   H(+) [cytosol] + ADP [cytosol] + Gly-Tyr [cytosol] + phosphate [cytosol] <=> H2O [cytosol] + ATP [cytosol] + Gly-Tyr [extracellular space]

3776. MNXR137162_e
   H(+) [cytosol] + ADP [cytosol] + phosphate [cytosol] + ATP [extracellular space] <=> ATP [cytosol] + H(+) [extracellular space] + ADP [extracellular space] + phosphate [extracellular space]

3777. MNXR137170_e
   5alpha-ergosta-7,22-dien-3beta-ol [cytosol] <=> 5alpha-ergosta-7,22-dien-3beta-ol [extracellular space]

3778. MNXR137257_e
   glycerophosphatidylcholine [cytosol] <=> glycerophosphatidylcholine [extracellular space]

3779. MNXR137258_e
   glycerophosphatidyl-D-myo-inositol [cytosol] <=> glycerophosphatidyl-D-myo-inositol [extracellular space]

3780. MNXR137363_e
   (2R,3S)-3-isopropylmalate [cytosol] <=> (2R,3S)-3-isopropylmalate [extracellular space]

3781. MNXR137365_e
   dethiobiotin [cytosol] <=> dethiobiotin [extracellular space]

3782. MNXR137366_e
   methyl glucoside [cytosol] <=> methyl glucoside [extracellular space]

3783. MNXR137367_e
   keto-D-sorbose [cytosol] <=> keto-D-sorbose [extracellular space]

3784. MNXR137368_e
   H(+) [cytosol] + beta-D-fucose [cytosol] <=> H(+) [extracellular space] + beta-D-fucose [extracellular space]

3785. MNXR137371_e
   H(+) [cytosol] + alpha-D-rhamnose [cytosol] <=> H(+) [extracellular space] + alpha-D-rhamnose [extracellular space]

3786. MNXR137373_e
   tetradecanoyl-9-ene-acid [cytosol] <=> tetradecanoyl-9-ene-acid [extracellular space]

3787. MNXR137374_e
   hexadecanoyl-9-ene-acid [cytosol] <=> hexadecanoyl-9-ene-acid [extracellular space]

3788. MNXR137389_e
   acetyl-[acyl-carrier protein] [cytosol] <=> acetyl-[acyl-carrier protein] [extracellular space]

3789. MNXR137390_e
   Butyryl-[acp] [cytosol] <=> Butyryl-[acp] [extracellular space]

3790. MNXR137391_e
   Hexanoyl-[acp] [cytosol] <=> Hexanoyl-[acp] [extracellular space]

3791. MNXR137392_e
   octanoyl-[acyl-carrier protein] [cytosol] <=> octanoyl-[acyl-carrier protein] [extracellular space]

3792. MNXR137393_e
   decanoyl-[acyl-carrier protein] [cytosol] <=> decanoyl-[acyl-carrier protein] [extracellular space]

3793. MNXR137394_e
   palmitoyl-[acyl-carrier protein] [cytosol] <=> palmitoyl-[acyl-carrier protein] [extracellular space]

3794. MNXR137395_e
   stearoyl-ACP [cytosol] <=> stearoyl-ACP [extracellular space]

3795. MNXR137396_e
   C24-acid [cytosol] <=> C24-CoA [extracellular space]

3796. MNXR137397_e
   C26-acid [cytosol] <=> C26-acid [extracellular space]

3797. MNXR137412_e
   N-tetracosanoylsphinganine [cytosol] <=> N-tetracosanoylsphinganine [extracellular space]

3798. MNXR137413_e
   N-hexacosanoylsphinganine [cytosol] <=> N-hexacosanoylsphinganine [extracellular space]

3799. MNXR137414_e
   N-tetracosanoylphytosphingosine [cytosol] <=> N-tetracosanoylphytosphingosine [extracellular space]

3800. MNXR137415_e
   N-(hexacosanoyl)-4-hydroxysphinganine [cytosol] <=> N-(hexacosanoyl)-4-hydroxysphinganine [extracellular space]

3801. MNXR137452_e
   N,N-bisformyl-dityrosine [cytosol] <=> N,N-bisformyl-dityrosine [extracellular space]

3802. MNXR137454_e
   octadecadienoate (n-C18:2) [cytosol] <=> octadecadienoate (n-C18:2) [extracellular space]

3803. MNXR137463_e
   tetracosanoyl-CoA [cytosol] <=> tetracosanoyl-CoA [extracellular space]

3804. MNXR137520_e
   H(+) [cytosol] + heptadecanoate (C17:0) [cytosol] <=> H(+) [extracellular space] + heptadecanoate (C17:0) [extracellular space]

3805. MNXR137701_e
   methymenaquinol 7 [cytosol] + Uranyl [extracellular space] <=> methylmenaquinone 7 [cytosol] + 2 H(+) [extracellular space] + Uranium dioxide [extracellular space]

3806. MNXR137704_e
   isoprene [cytosol] <=> isoprene [extracellular space]

3807. MNXR137712_e
   S-(5-deoxy-D-ribos-5-yl)-L-homocysteine [cytosol] <=> S-(5-deoxy-D-ribos-5-yl)-L-homocysteine [extracellular space]

3808. MNXR137713_e
   2-hydroxy-3-oxobutyl phosphate [cytosol] <=> 2-hydroxy-3-oxobutyl phosphate [extracellular space]

3809. MNXR137744_e
   5'-deoxyadenosine [cytosol] <=> 5'-deoxyadenosine [extracellular space]

3810. MNXR137750_e
   H(+) [cytosol] + N-formyl-L-methionine [cytosol] + ADP [cytosol] + phosphate [cytosol] <=> H2O [cytosol] + ATP [cytosol] + N-formyl-L-methionine [extracellular space]

3811. MNXR137754_e
   H(+) [cytosol] + glutarate [cytosol] <=> H(+) [extracellular space] + glutarate [extracellular space]

3812. MNXR137769_e
   H(+) [cytosol] + cis,cis-muconate [cytosol] <=> H(+) [extracellular space] + cis,cis-muconate [extracellular space]

3813. MNXR137778_e
   H(+) [cytosol] + 2-oxohexanedioic acid [cytosol] <=> H(+) [extracellular space] + 2-oxohexanedioic acid [extracellular space]

3814. MNXR137788_e
   Pseudomonas aeruginosa A-band lipopolysaccharide [cytosol] + H2O [cytosol] + ATP [cytosol] <=> H(+) [cytosol] + ADP [cytosol] + phosphate [cytosol] + Pseudomonas aeruginosa A-band lipopolysaccharide [extracellular space]

3815. MNXR137832_e
   2-heptyl-3-hydroxy-4-quinolone [cytosol] <=> 2-heptyl-3-hydroxy-4-quinolone [extracellular space]

3816. MNXR137944_e
   3-methylbutanal [cytosol] <=> 3-methylbutanal [extracellular space]

3817. MNXR137948_e
   H(+) [cytosol] + 4-hydroxyphenylacetate [cytosol] <=> H(+) [extracellular space] + 4-hydroxyphenylacetate [extracellular space]

3818. MNXR137954_e
   4-hydroxyphenylacetate [cytosol] <=> 4-hydroxyphenylacetate [extracellular space]

3819. MNXR138207_e
   H(+) [cytosol] + 2-dehydro-3-deoxy-D-gluconate [cytosol] <=> H(+) [extracellular space] + 2-dehydro-3-deoxy-D-gluconate [extracellular space]

3820. MNXR138208_e
   2-dehydro-3-deoxy-D-gluconate [cytosol] <=> 2-dehydro-3-deoxy-D-gluconate [extracellular space]

3821. MNXR138237_e
   7,8-dihydroneopterin [cytosol] <=> 7,8-dihydroneopterin [extracellular space]

3822. MNXR138265_e
   1' Phosphoethanolamin lipidIVa [cytosol] + Periplasmic lipid A binding protein [extracellular space] <=> 1' Phosphoethanolamin lipidIVa [extracellular space]

3823. MNXR138495_e
   Carbonic acid [cytosol] <=> Carbonic acid [extracellular space]

3824. MNXR138592_e
   H(+) [cytosol] + L-methionine (R)-S-oxide [cytosol] + ADP [cytosol] + phosphate [cytosol] <=> H2O [cytosol] + ATP [cytosol] + L-methionine (R)-S-oxide [extracellular space]

3825. MNXR138593_e
   L-methionine (R)-S-oxide [cytosol] <=> L-methionine (R)-S-oxide [extracellular space]

3826. MNXR138648_e
   N-acetyl-L-aspartate [cytosol] <=> N-acetyl-L-aspartate [extracellular space]

3827. MNXR138716_e
   Diphosphoinositol tetrakisphosphate [cytosol] <=> Diphosphoinositol tetrakisphosphate [extracellular space]

3828. MNXR138819_e
   Rtotal2coa [cytosol] <=> Rtotal2coa [extracellular space]

3829. MNXR138845_e
   sulfur [cytosol] <=> sulfur [extracellular space]

3830. MNXR138848_e
   O-tetradecanoyl-(R)-carnitine [cytosol] <=> O-tetradecanoyl-(R)-carnitine [extracellular space]

3831. MNXR138865_e
   L-1-piperideine-6-carboxylate [cytosol] <=> L-1-piperideine-6-carboxylate [extracellular space]

3832. MNXR138930_e
   H(+) [cytosol] + L-xylulose [cytosol] <=> H(+) [extracellular space] + L-xylulose [extracellular space]

3833. MNXR138931_e
   L-xylulose [cytosol] <=> L-xylulose [extracellular space]

3834. MNXR140401_e
   glucose [cytosol] <=> glucose [extracellular space]

3835. MNXR140957_e
   H(+) [cytosol] + ADP [cytosol] + L-methionine (S)-S-oxide [cytosol] + phosphate [cytosol] <=> H2O [cytosol] + ATP [cytosol] + L-methionine (S)-S-oxide [extracellular space]

3836. MNXR141012_e
   H(+) [cytosol] + 9-ribosyl-trans-zeatin [cytosol] <=> H(+) [extracellular space] + 9-ribosyl-trans-zeatin [extracellular space]

3837. MNXR141339_e
   a cardiolipin [cytosol] <=> a cardiolipin [extracellular space]

3838. MNXR141505_e
   mono(glucosyluronic acid)bilirubin(2-) [cytosol] + H2O [cytosol] + ATP [cytosol] <=> H(+) [cytosol] + ADP [cytosol] + phosphate [cytosol] + mono(glucosyluronic acid)bilirubin(2-) [extracellular space]

3839. MNXR141506_e
   mono(glucosyluronic acid)bilirubin(2-) [cytosol] + H2O [extracellular space] + ATP [extracellular space] <=> H(+) [extracellular space] + mono(glucosyluronic acid)bilirubin(2-) [extracellular space] + ADP [extracellular space] + phosphate [extracellular space]

3840. MNXR141507_e
   bis(beta-glucosyluronate)bilirubin [cytosol] + H2O [cytosol] + ATP [cytosol] <=> H(+) [cytosol] + ADP [cytosol] + phosphate [cytosol] + bis(beta-glucosyluronate)bilirubin [extracellular space]

3841. MNXR141508_e
   bis(beta-glucosyluronate)bilirubin [cytosol] + H2O [extracellular space] + ATP [extracellular space] <=> H(+) [extracellular space] + bis(beta-glucosyluronate)bilirubin [extracellular space] + ADP [extracellular space] + phosphate [extracellular space]

3842. MNXR142358_e
   5-10-Methylenetetrahydrofolate [cytosol] <=> 5-10-Methylenetetrahydrofolate [extracellular space]

3843. MNXR142733_e
   7,8-dihydropteroate [cytosol] <=> 7,8-dihydropteroate [extracellular space]

3844. MNXR142734_e
   H(+) [cytosol] + ADP [cytosol] + Gly-Asp [cytosol] + phosphate [cytosol] <=> H2O [cytosol] + ATP [cytosol] + Gly-Asp [extracellular space]

3845. MNXR142987_e
   Gly-Asp [cytosol] <=> Gly-Asp [extracellular space]

3846. MNXR144816_e
   H(+) [cytosol] + Gly-Asp [cytosol] <=> H(+) [extracellular space] + Gly-Asp [extracellular space]

3847. MNXR142735_e
   5,6-Indolequinone-2-carboxylic acid [cytosol] <=> 5,6-Indolequinone-2-carboxylic acid [extracellular space]

3848. MNXR142736_e
   5-deoxy-D-ribose [cytosol] <=> 5-deoxy-D-ribose [extracellular space]

3849. MNXR142737_e
   S-methyl-5-thio-D-ribulose 1-phosphate [cytosol] <=> S-methyl-5-thio-D-ribulose 1-phosphate [extracellular space]

3850. MNXR142738_e
   C10:0-Medium-chain length Polyhydroxyalkanoate. [cytosol] <=> C10:0-Medium-chain length Polyhydroxyalkanoate. [extracellular space]

3851. MNXR142739_e
   C12:0-Medium-chain length Polyhydroxyalkanoate. [cytosol] <=> C12:0-Medium-chain length Polyhydroxyalkanoate. [extracellular space]

3852. MNXR142740_e
   C12:1-Medium-chain length Polyhydroxyalkanoate. [cytosol] <=> C12:1-Medium-chain length Polyhydroxyalkanoate. [extracellular space]

3853. MNXR142741_e
   C14:0-Medium-chain length Polyhydroxyalkanoate. [cytosol] <=> C14:0-Medium-chain length Polyhydroxyalkanoate. [extracellular space]

3854. MNXR142742_e
   C14:1-Medium-chain length Polyhydroxyalkanoate. [cytosol] <=> C14:1-Medium-chain length Polyhydroxyalkanoate. [extracellular space]

3855. MNXR142743_e
   C6:0-Medium-chain length Polyhydroxyalkanoate [cytosol] <=> C6:0-Medium-chain length Polyhydroxyalkanoate [extracellular space]

3856. MNXR142744_e
   C8:0-Medium-chain length Polyhydroxyalkanoate. [cytosol] <=> C8:0-Medium-chain length Polyhydroxyalkanoate. [extracellular space]

3857. MNXR142745_e
   PHB granule [cytosol] <=> PHB granule [extracellular space]

3858. MNXR142746_e
   Ser Gly FSLASH Ala X Gly [cytosol] <=> Ser Gly FSLASH Ala X Gly [extracellular space]

3859. MNXR142747_e
   aminoacetaldehyde [cytosol] <=> aminoacetaldehyde [extracellular space]

3860. MNXR142748_e
   S-adenosyl-4-methylthio-2-oxobutanoate [cytosol] <=> S-adenosyl-4-methylthio-2-oxobutanoate [extracellular space]

3861. MNXR142751_e
   calcitriol [cytosol] <=> calcitriol [extracellular space]

3862. MNXR142752_e
   Core5 [cytosol] <=> Core5 [extracellular space]

3863. MNXR142753_e
   Core7 [cytosol] <=> Core7 [extracellular space]

3864. MNXR142754_e
   Core8 [cytosol] <=> Core8 [extracellular space]

3865. MNXR142755_e
   Cyanophycin (multi-Larginyl-poli [L--aspartic acid]) polimer (n+2) [cytosol] <=> Cyanophycin (multi-Larginyl-poli [L--aspartic acid]) polimer (n+2) [extracellular space]

3866. MNXR142756_e
   Deacylated-(phosphoethanolaminyl-dimannosyl),(phosphoethanolaminyl)-mannosyl-glucosaminyl-acylphosphatidylinositol [cytosol] <=> Deacylated-(phosphoethanolaminyl-dimannosyl),(phosphoethanolaminyl)-mannosyl-glucosaminyl-acylphosphatidylinositol [extracellular space]

3867. MNXR142757_e
   Dem2emgacpail prot hs [cytosol] <=> Dem2emgacpail prot hs [extracellular space]

3868. MNXR142758_e
   Deacylated-glycophosphatidylinositol (GPI)-anchored protein [cytosol] <=> Deacylated-glycophosphatidylinositol (GPI)-anchored protein [extracellular space]

3869. MNXR142759_e
   Dgpi prot hs [cytosol] <=> Dgpi prot hs [extracellular space]

3870. MNXR142760_e
   Di-myo-inositol 1,1' phosphate [cytosol] <=> Di-myo-inositol 1,1' phosphate [extracellular space]

3871. MNXR142761_e
   DsT antigen [cytosol] <=> DsT antigen [extracellular space]

3872. MNXR142765_e
   Gncore2 [cytosol] <=> Gncore2 [extracellular space]

3873. MNXR142766_e
   Gpi sig [cytosol] <=> Gpi sig [extracellular space]

3874. MNXR142767_e
   homocarnosine [cytosol] <=> homocarnosine [extracellular space]

3875. MNXR142768_e
   4-hydroxy-5-methyl-3-furanone [cytosol] <=> 4-hydroxy-5-methyl-3-furanone [extracellular space]

3876. MNXR142769_e
   Igg [cytosol] <=> Igg [extracellular space]

3877. MNXR142770_e
   Kdn [cytosol] <=> Kdn [extracellular space]

3878. MNXR142772_e
   2 3 2'3' Tetrakis beta hydroxymyristoyl D glucosaminyl 1 6 beta D glucosamine 1 4' bisphosphate [cytosol] <=> 2 3 2'3' Tetrakis beta hydroxymyristoyl D glucosaminyl 1 6 beta D glucosamine 1 4' bisphosphate [extracellular space]

3879. MNXR142773_e
   M LPAREN em RPAREN 3gacpail prot hs [cytosol] <=> M LPAREN em RPAREN 3gacpail prot hs [extracellular space]

3880. MNXR142774_e
   Medium-chain length Polyhydroxyalkanoate (Total) [cytosol] <=> Medium-chain length Polyhydroxyalkanoate (Total) [extracellular space]

3881. MNXR142775_e
   Melanin [cytosol] <=> Melanin [extracellular space]

3882. MNXR142776_e
   Mem2emgacpail prot hs [cytosol] <=> Mem2emgacpail prot hs [extracellular space]

3883. MNXR142777_e
   N5m2masn [cytosol] <=> N5m2masn [extracellular space]

3884. MNXR142787_e
   pentanal [cytosol] <=> pentanal [extracellular space]

3885. MNXR142789_e
   ureidoglycine [cytosol] <=> ureidoglycine [extracellular space]

3886. MNXR142790_e
   (S)-ureidoglycolate [cytosol] <=> (S)-ureidoglycolate [extracellular space]

3887. MNXR142795_e
   Dolglcp L [cytosol] <=> Dolglcp L [extracellular space]

3888. MNXR142796_e
   Dolglcp U [cytosol] <=> Dolglcp U [extracellular space]

3889. MNXR142799_e
   Dolichol L [cytosol] <=> Dolichol L [extracellular space]

3890. MNXR142800_e
   Dolichol U [cytosol] <=> Dolichol U [extracellular space]

3891. MNXR142803_e
   Dolmanp L [cytosol] <=> Dolmanp L [extracellular space]

3892. MNXR142804_e
   Dolmanp U [cytosol] <=> Dolmanp U [extracellular space]

3893. MNXR142823_e
   Dolp L [cytosol] <=> Dolp L [extracellular space]

3894. MNXR142824_e
   Dolp U [cytosol] <=> Dolp U [extracellular space]

3895. MNXR142837_e
   12HPET [cytosol] <=> 12HPET [extracellular space]

3896. MNXR142838_e
   1 3 beta D Glucan [cytosol] <=> 1 3 beta D Glucan [extracellular space]

3897. MNXR142839_e
   1 acyl phosphoglycerol [cytosol] <=> 1 acyl phosphoglycerol [extracellular space]

3898. MNXR142840_e
   1glyc hs [cytosol] <=> 1glyc hs [extracellular space]

3899. MNXR142844_e
   3-hydroxy tetradecanoate (n-C14:0) [cytosol] <=> 3-hydroxy tetradecanoate (n-C14:0) [extracellular space]

3900. MNXR142846_e
   3-nitrotyramine [cytosol] <=> 3-nitrotyramine [extracellular space]

3901. MNXR142852_e
   8-hydroxy-(11S,12S)-epoxy-(5Z,9E,14Z)-eicosatrienoate [cytosol] <=> 8-hydroxy-(11S,12S)-epoxy-(5Z,9E,14Z)-eicosatrienoate [extracellular space]

3902. MNXR142853_e
   alloxan [cytosol] <=> alloxan [extracellular space]

3903. MNXR142854_e
   3'-carboxy-alpha-chromanol [cytosol] <=> 3'-carboxy-alpha-chromanol [extracellular space]

3904. MNXR142855_e
   Gama-carboxyethyl-hydroxychroman [cytosol] <=> Gama-carboxyethyl-hydroxychroman [extracellular space]

3905. MNXR142856_e
   Spermine monoaldehyde [cytosol] <=> Spermine monoaldehyde [extracellular space]

3906. MNXR142857_e
   Spermine dialdehyde [cytosol] <=> Spermine dialdehyde [extracellular space]

3907. MNXR142858_e
   Spermidine monoaldehyde 1 [cytosol] <=> Spermidine monoaldehyde 1 [extracellular space]

3908. MNXR142859_e
   Spermidine monoaldehyde 2 [cytosol] <=> Spermidine monoaldehyde 2 [extracellular space]

3909. MNXR142860_e
   Spermidine dialdehyde [cytosol] <=> Spermidine dialdehyde [extracellular space]

3910. MNXR142861_e
   hypothiocyanous acid [cytosol] <=> hypothiocyanous acid [extracellular space]

3911. MNXR142862_e
   3-oxodocosanoyl-CoA [cytosol] <=> 3-oxodocosanoyl-CoA [extracellular space]

3912. MNXR142863_e
   Maltononaose [cytosol] <=> Maltononaose [extracellular space]

3913. MNXR142864_e
   Maltodecaose [cytosol] <=> Maltodecaose [extracellular space]

3914. MNXR142865_e
   Beta-casomorphin [cytosol] <=> Beta-casomorphin [extracellular space]

3915. MNXR142866_e
   Neocasomorphin [cytosol] <=> Neocasomorphin [extracellular space]

3916. MNXR142868_e
   hypochlorous acid [cytosol] <=> hypochlorous acid [extracellular space]

3917. MNXR142869_e
   Beta-casomorphin (1-6) [cytosol] <=> Beta-casomorphin (1-6) [extracellular space]

3918. MNXR142870_e
   Neocasomorphin (1-5) [cytosol] <=> Neocasomorphin (1-5) [extracellular space]

3919. MNXR142871_e
   Apelin (1-12) [cytosol] <=> Apelin (1-12) [extracellular space]

3920. MNXR142872_e
   Nitryl chloride [cytosol] <=> Nitryl chloride [extracellular space]

3921. MNXR142873_e
   Kinetensin; Ile-Ala-Arg-Arg-His-Pro-Tyr-Phe-Leu [cytosol] <=> Kinetensin; Ile-Ala-Arg-Arg-His-Pro-Tyr-Phe-Leu [extracellular space]

3922. MNXR142874_e
   Kinetensin 1-7 [cytosol] <=> Kinetensin 1-7 [extracellular space]

3923. MNXR142875_e
   Kinetensin 1-8 [cytosol] <=> Kinetensin 1-8 [extracellular space]

3924. MNXR142877_e
   Neuromedin N (1-4) [cytosol] <=> Neuromedin N (1-4) [extracellular space]

3925. MNXR142879_e
   Gama-CEHC-glucuronide [cytosol] <=> Gama-CEHC-glucuronide [extracellular space]

3926. MNXR142880_e
   N-acetyl-seryl-aspartyl-lysyl-proline [cytosol] <=> N-acetyl-seryl-aspartyl-lysyl-proline [extracellular space]

3927. MNXR142881_e
   MNXM725868 [cytosol] <=> MNXM725868 [extracellular space]

3928. MNXR142882_e
   Lys-Pro [cytosol] <=> Lys-Pro [extracellular space]

3929. MNXR142884_e
   isomaltose [cytosol] <=> isomaltose [extracellular space]

3930. MNXR142885_e
   3-cyano-L-alanine [cytosol] <=> 3-cyano-L-alanine [extracellular space]

3931. MNXR142886_e
   4-nitrophenyl phosphate [cytosol] <=> 4-nitrophenyl phosphate [extracellular space]

3932. MNXR142887_e
   3-keto-beta-D-galactose [cytosol] <=> 3-keto-beta-D-galactose [extracellular space]

3933. MNXR142888_e
   Lactose-6P [cytosol] <=> Lactose-6P [extracellular space]

3934. MNXR142889_e
   3-beta-D-galactosyl-sn-glycerol [cytosol] <=> 3-beta-D-galactosyl-sn-glycerol [extracellular space]

3935. MNXR142890_e
   3'-ketolactose [cytosol] <=> 3'-ketolactose [extracellular space]

3936. MNXR142891_e
   gamma-glutamyl-beta-cyanoalanine [cytosol] <=> gamma-glutamyl-beta-cyanoalanine [extracellular space]

3937. MNXR142892_e
   Uroporphyrinogen I(8-) [cytosol] <=> Uroporphyrinogen I(8-) [extracellular space]

3938. MNXR142893_e
   gamma-glutamyl-beta-aminopropiononitrile [cytosol] <=> gamma-glutamyl-beta-aminopropiononitrile [extracellular space]

3939. MNXR142896_e
   GM2-pool [cytosol] <=> GM2-pool [extracellular space]

3940. MNXR142897_e
   GM1-pool [cytosol] <=> GM1-pool [extracellular space]

3941. MNXR142912_e
   Tyr ggn [cytosol] <=> Tyr ggn [extracellular space]

3942. MNXR142916_e
   Adprbp [cytosol] <=> Adprbp [extracellular space]

3943. MNXR142918_e
   7,8-dihydroneopterin 3'-triphosphate [cytosol] <=> 7,8-dihydroneopterin 3'-triphosphate [extracellular space]

3944. MNXR142926_e
   Mature Bacillus subtilis amylase [cytosol] <=> Mature Bacillus subtilis amylase [extracellular space]

3945. MNXR142927_e
   Amylose (n=300 repeat units, alpha-1,4-glc) [cytosol] <=> Amylose (n=300 repeat units, alpha-1,4-glc) [extracellular space]

3946. MNXR142928_e
   Alpha-L-Arabinan (3 subunits) [cytosol] <=> Alpha-L-Arabinan (3 subunits) [extracellular space]

3947. MNXR142933_e
   Beta-glucans [cytosol] <=> Beta-glucans [extracellular space]

3948. MNXR142936_e
   Celluose (n=500 repeating units, beta-1,4 glc) [cytosol] <=> Celluose (n=500 repeating units, beta-1,4 glc) [extracellular space]

3949. MNXR142939_e
   chitin [cytosol] <=> chitin [extracellular space]

3950. MNXR142940_e
   Membrane LPS mixture [cytosol] <=> Membrane LPS mixture [extracellular space]

3951. MNXR142941_e
   Core oligosaccharide lipid A diphosphate [cytosol] <=> Core oligosaccharide lipid A diphosphate [extracellular space]

3952. MNXR142944_e
   coproporphyrinogen I [cytosol] <=> coproporphyrinogen I [extracellular space]

3953. MNXR142948_e
   deoxycholate [cytosol] <=> deoxycholate [extracellular space]

3954. MNXR142952_e
   Anode (oxidized) [cytosol] <=> Anode (oxidized) [extracellular space]

3955. MNXR142953_e
   Anode (reduced) [cytosol] <=> Anode (reduced) [extracellular space]

3956. MNXR142954_e
   Cathode (Oxidized) [cytosol] <=> Cathode (Oxidized) [extracellular space]

3957. MNXR142955_e
   Cathode (reduced) [cytosol] <=> Cathode (reduced) [extracellular space]

3958. MNXR142956_e
   Episterol ester (yeast specific) [cytosol] <=> Episterol ester (yeast specific) [extracellular space]

3959. MNXR142957_e
   Ergosterol ester (yeast specific) [cytosol] <=> Ergosterol ester (yeast specific) [extracellular space]

3960. MNXR142963_e
   Fecosterol ester (yeast specific) [cytosol] <=> Fecosterol ester (yeast specific) [extracellular space]

3961. MNXR142967_e
   MNXM146390 [cytosol] <=> MNXM146390 [extracellular space]

3962. MNXR142971_e
   beta-L-fucose 1-phosphate [cytosol] <=> beta-L-fucose 1-phosphate [extracellular space]

3963. MNXR143110_e
   beta-L-fucose 1-phosphate [cytosol] + 2 phosphate [extracellular space] <=> 2 phosphate [cytosol] + beta-L-fucose 1-phosphate [extracellular space]

3964. MNXR142973_e
   Galactomannan (n=600 repeat units mannose, alpha-1,4 man) [cytosol] <=> Galactomannan (n=600 repeat units mannose, alpha-1,4 man) [extracellular space]

3965. MNXR142976_e
   Glucomannan (n=600 repeat units, glc beta-1,4 man) [cytosol] <=> Glucomannan (n=600 repeat units, glc beta-1,4 man) [extracellular space]

3966. MNXR142978_e
   Beta glucan-glycocholate complex [cytosol] <=> Beta glucan-glycocholate complex [extracellular space]

3967. MNXR142979_e
   Beta glucan-taurocholic acid complex [cytosol] <=> Beta glucan-taurocholic acid complex [extracellular space]

3968. MNXR142980_e
   Beta glucan-taurodeoxycholic acid complex [cytosol] <=> Beta glucan-taurodeoxycholic acid complex [extracellular space]

3969. MNXR142983_e
   Beta-1,3/1,4-glucan (Barley, n=1500, Glc beta1->3,4 Glc) [cytosol] <=> Beta-1,3/1,4-glucan (Barley, n=1500, Glc beta1->3,4 Glc) [extracellular space]

3970. MNXR142992_e
   Glycogen (n=1500 repeat units) (glc alpha 1,4/6 glc) [cytosol] <=> Glycogen (n=1500 repeat units) (glc alpha 1,4/6 glc) [extracellular space]

3971. MNXR142993_e
   Glygn2 [cytosol] <=> Glygn2 [extracellular space]

3972. MNXR142994_e
   Glygn4 [cytosol] <=> Glygn4 [extracellular space]

3973. MNXR142995_e
   Glygn5 [cytosol] <=> Glygn5 [extracellular space]

3974. MNXR142997_e
   Gly-Phe zwitterion [cytosol] <=> Gly-Phe zwitterion [extracellular space]

3975. MNXR143146_e
   H(+) [cytosol] + Gly-Phe zwitterion [cytosol] <=> H(+) [extracellular space] + Gly-Phe zwitterion [extracellular space]

3976. MNXR144822_e
   H(+) [cytosol] + ADP [cytosol] + Gly-Phe zwitterion [cytosol] + phosphate [cytosol] <=> H2O [cytosol] + ATP [cytosol] + Gly-Phe zwitterion [extracellular space]

3977. MNXR143000_e
   4-Amino-4-deoxy-L-arabinose modified core oligosaccharide lipid A (G. metallireducens, variant 1) [cytosol] <=> 4-Amino-4-deoxy-L-arabinose modified core oligosaccharide lipid A (G. metallireducens, variant 1) [extracellular space]

3978. MNXR143001_e
   4-Amino-4-deoxy-L-arabinose modified core oligosaccharide lipid B (G. metallireducens, variant 1) [cytosol] <=> 4-Amino-4-deoxy-L-arabinose modified core oligosaccharide lipid B (G. metallireducens, variant 1) [extracellular space]

3979. MNXR143002_e
   4-Amino-4-deoxy-L-arabinose modified core oligosaccharide lipid A (G. metallireducens, variant 2) [cytosol] <=> 4-Amino-4-deoxy-L-arabinose modified core oligosaccharide lipid A (G. metallireducens, variant 2) [extracellular space]

3980. MNXR143003_e
   Gums [cytosol] <=> Gums [extracellular space]

3981. MNXR143004_e
   Guar gum-deoxyxholic acid complex [cytosol] <=> Guar gum-deoxyxholic acid complex [extracellular space]

3982. MNXR143005_e
   Guar gum-glycocholate complex [cytosol] <=> Guar gum-glycocholate complex [extracellular space]

3983. MNXR143006_e
   Guar gum-taurocholic acid complex [cytosol] <=> Guar gum-taurocholic acid complex [extracellular space]

3984. MNXR143007_e
   Ha pre1 [cytosol] <=> Ha pre1 [extracellular space]

3985. MNXR143008_e
   Hepta-acylated core oligosaccharide lipid A (E. coli) [cytosol] <=> Hepta-acylated core oligosaccharide lipid A (E. coli) [extracellular space]

3986. MNXR143009_e
   hepta-acylated KDO(2)-lipid (A) [cytosol] <=> hepta-acylated KDO(2)-lipid (A) [extracellular space]

3987. MNXR143011_e
   Hyptaur [cytosol] <=> Hyptaur [extracellular space]

3988. MNXR143012_e
   KDO2-lipid IVB [cytosol] <=> KDO2-lipid IVB [extracellular space]

3989. MNXR143013_e
   KO-KDO-LIPID A [cytosol] <=> KO-KDO-LIPID A [extracellular space]

3990. MNXR143014_e
   Ksi deg1 [cytosol] <=> Ksi deg1 [extracellular space]

3991. MNXR143015_e
   Lanosterol ester (yeast specific) [cytosol] <=> Lanosterol ester (yeast specific) [extracellular space]

3992. MNXR143019_e
   KDO(2)-lipid (B) [cytosol] <=> KDO(2)-lipid (B) [extracellular space]

3993. MNXR143021_e
   Laminarin (n=30 repeat units, beta -1,3 glc) [cytosol] <=> Laminarin (n=30 repeat units, beta -1,3 glc) [extracellular space]

3994. MNXR143022_e
   methyl alpha-D-glucopyranoside [cytosol] <=> methyl alpha-D-glucopyranoside [extracellular space]

3995. MNXR144815_e
   H(+) [cytosol] + methyl alpha-D-glucopyranoside [cytosol] <=> H(+) [extracellular space] + methyl alpha-D-glucopyranoside [extracellular space]

3996. MNXR143023_e
   malonyl-CoA [cytosol] <=> malonyl-CoA [extracellular space]

3997. MNXR143033_e
   manganese(4+) [cytosol] <=> manganese(4+) [extracellular space]

3998. MNXR143035_e
   two linked disacharide tetrapeptide and tripeptide murein units (uncrosslinked, middle of chain) [cytosol] <=> two linked disacharide tetrapeptide and tripeptide murein units (uncrosslinked, middle of chain) [extracellular space]

3999. MNXR143036_e
   two linked disacharide tetrapeptide murein units (uncrosslinked, middle of chain) [cytosol] <=> two linked disacharide tetrapeptide murein units (uncrosslinked, middle of chain) [extracellular space]

4000. MNXR143037_e
   two disacharide linked murein units, tetrapeptide corsslinked tetrapeptide (A2pm->D-ala) (middle of chain) [cytosol] <=> two disacharide linked murein units, tetrapeptide corsslinked tetrapeptide (A2pm->D-ala) (middle of chain) [extracellular space]

4001. MNXR143038_e
   three disacharide linked murein units (tetrapeptide crosslinked tetrapeptide (A2pm->D-ala) & tetrapeptide corsslinked tetrapeptide (A2pm->D-ala)) (middle of chain) [cytosol] <=> three disacharide linked murein units (tetrapeptide crosslinked tetrapeptide (A2pm->D-ala) & tetrapeptide corsslinked tetrapeptide (A2pm->D-ala)) (middle of chain) [extracellular space]

4002. MNXR143039_e
   two linked disacharide pentapeptide and tripeptide murein units (uncrosslinked, middle of chain) [cytosol] <=> two linked disacharide pentapeptide and tripeptide murein units (uncrosslinked, middle of chain) [extracellular space]

4003. MNXR143040_e
   two linked disacharide pentapeptide and tetrapeptide murein units (uncrosslinked, middle of chain) [cytosol] <=> two linked disacharide pentapeptide and tetrapeptide murein units (uncrosslinked, middle of chain) [extracellular space]

4004. MNXR143041_e
   three linked disacharide pentapeptide murein units (uncrosslinked, middle of chain) [cytosol] <=> three linked disacharide pentapeptide murein units (uncrosslinked, middle of chain) [extracellular space]

4005. MNXR143042_e
   two linked disacharide pentapeptide murein units (uncrosslinked, middle of chain) [cytosol] <=> two linked disacharide pentapeptide murein units (uncrosslinked, middle of chain) [extracellular space]

4006. MNXR143249_e
   7 H(+) [cytosol] + 2 all-trans-undecaprenyl diphosphate [cytosol] + two linked disacharide pentapeptide murein units (uncrosslinked, middle of chain) [extracellular space] <=> 2 N-acetylmuramoyl-L-alanyl-D-glutamyl-meso-2,6-diaminopimelyl-D-alanyl-D-alanine-diphosphoundecaprenyl-N-acetylglucosamine [cytosol]

4007. MNXR143084_e
   N-acetylmuramoyl-L-alanyl-D-glutamyl-meso-2,6-diaminopimelyl-D-alanyl-D-alanine-diphosphoundecaprenyl-N-acetylglucosamine [cytosol] <=> N-acetylmuramoyl-L-alanyl-D-glutamyl-meso-2,6-diaminopimelyl-D-alanyl-D-alanine-diphosphoundecaprenyl-N-acetylglucosamine [extracellular space]

4008. MNXR144622_e
   7 H(+) [cytosol] + 2 di-trans,octa-cis-undecaprenyl diphosphate [cytosol] + two linked disacharide pentapeptide murein units (uncrosslinked, middle of chain) [extracellular space] <=> 2 N-acetylmuramoyl-L-alanyl-D-glutamyl-meso-2,6-diaminopimelyl-D-alanyl-D-alanine-diphosphoundecaprenyl-N-acetylglucosamine [cytosol]

4009. MNXR144870_e
   7 H(+) [cytosol] + 2 di-trans,octa-cis-undecaprenyl diphosphate [extracellular space] + two linked disacharide pentapeptide murein units (uncrosslinked, middle of chain) [extracellular space] <=> 2 N-acetylmuramoyl-L-alanyl-D-glutamyl-meso-2,6-diaminopimelyl-D-alanyl-D-alanine-diphosphoundecaprenyl-N-acetylglucosamine [cytosol]

4010. MNXR143043_e
   two disacharide linked murein units, pentapeptide corsslinked tripeptide (A2pm->A2pm) (middle of chain) [cytosol] <=> two disacharide linked murein units, pentapeptide corsslinked tripeptide (A2pm->A2pm) (middle of chain) [extracellular space]

4011. MNXR143044_e
   two disacharide linked murein units, pentapeptide crosslinked tetrapeptide (A2pm->D-ala) (middle of chain) [cytosol] <=> two disacharide linked murein units, pentapeptide crosslinked tetrapeptide (A2pm->D-ala) (middle of chain) [extracellular space]

4012. MNXR143045_e
   three disacharide linked murein units (pentapeptide crosslinked tetrapeptide (A2pm->D-ala) tetrapeptide corsslinked tetrapeptide (A2pm->D-ala)) (middle of chain) [cytosol] <=> three disacharide linked murein units (pentapeptide crosslinked tetrapeptide (A2pm->D-ala) tetrapeptide corsslinked tetrapeptide (A2pm->D-ala)) (middle of chain) [extracellular space]

Subsystem: Transport